A KEGG organism pathway
Organism: Psychroserpens sp. NJDZ02 (Prokaryotes > Bacteria > Bacteroidota > Psychroserpens)
Derived from the reference map by orthology, which does not show that the pathway is active here.

[Reaction sequence 1]
1) ADP => dADP. dADP + Thioredoxin disulfide + H2O <=> Thioredoxin + ADP (R02017, EC 1.17.4.1). Catalysed by ribonucleoside-diphosphate reductase alpha chain: E9099_05085, E9099_13290; ribonucleoside-diphosphate reductase beta chain: E9099_05090.
2) dADP <=> dATP. ATP + dADP <=> ADP + dATP (R01137, EC 2.7.4.6). Catalysed by nucleoside-diphosphate kinase: E9099_11965.
3) New starting compound: GDP => dGDP. dGDP + Thioredoxin disulfide + H2O <=> GDP + Thioredoxin (R02019, EC 1.17.4.1). Catalysed by ribonucleoside-diphosphate reductase alpha chain: E9099_05085, E9099_13290; ribonucleoside-diphosphate reductase beta chain: E9099_05090.
4) dGDP <=> dGTP. ATP + dGDP <=> ADP + dGTP (R01857, EC 2.7.4.6). Catalysed by nucleoside-diphosphate kinase: E9099_11965.
5) New starting compound: CDP => dCDP. dCDP + Thioredoxin disulfide + H2O <=> Thioredoxin + CDP (R02024, EC 1.17.4.1). Catalysed by ribonucleoside-diphosphate reductase alpha chain: E9099_05085, E9099_13290; ribonucleoside-diphosphate reductase beta chain: E9099_05090.
6) dCDP <=> dCTP. ATP + dCDP <=> ADP + dCTP (R02326, EC 2.7.4.6). Catalysed by nucleoside-diphosphate kinase: E9099_11965.
7) New starting compound: UDP <=> dUDP. dUDP + Thioredoxin disulfide + H2O <=> Thioredoxin + UDP (R02018, EC 1.17.4.1). Catalysed by ribonucleoside-diphosphate reductase alpha chain: E9099_05085, E9099_13290; ribonucleoside-diphosphate reductase beta chain: E9099_05090.
8) dUDP <=> dUTP. ATP + dUDP <=> ADP + dUTP (R02331, EC 2.7.4.6). Catalysed by nucleoside-diphosphate kinase: E9099_11965.

[Reaction sequence 2]
1) IMP => Xanthosine 5'-phosphate. IMP + NAD+ + H2O <=> Xanthosine 5'-phosphate + NADH + H+ (R01130, EC 1.1.1.205). Catalysed by IMP dehydrogenase: guaB (E9099_01005).
2) Xanthosine 5'-phosphate => GMP. ATP + Xanthosine 5'-phosphate + Ammonia <=> AMP + Diphosphate + GMP (R01230, EC 6.3.5.2). Catalysed by GMP synthase (glutamine-hydrolysing): guaA (E9099_01680). Alternatively: ATP + Xanthosine 5'-phosphate + L-Glutamine + H2O <=> AMP + Diphosphate + GMP + L-Glutamate (R01231, EC 6.3.5.2). Catalysed by GMP synthase (glutamine-hydrolysing): guaA.
3) GMP <=> GDP. ATP + GMP <=> ADP + GDP (R00332, EC 2.7.4.8). Catalysed by guanylate kinase: E9099_08135.
4) GDP <=> GTP. ATP + GDP <=> ADP + GTP (R00330, EC 2.7.4.6). Catalysed by nucleoside-diphosphate kinase: E9099_11965.

[Reaction sequence 3]
1) UMP <=> UDP. ATP + UMP <=> ADP + UDP (R00158, EC 2.7.4.22). Catalysed by uridylate kinase: E9099_04745.
2) UDP <=> UTP. ATP + UDP <=> ADP + UTP (R00156, EC 2.7.4.6). Catalysed by nucleoside-diphosphate kinase: E9099_11965.
3) UTP => CTP. ATP + UTP + Ammonia <=> ADP + Orthophosphate + CTP (R00571, EC 6.3.4.2). Catalysed by CTP synthase: E9099_01650. Alternatively: ATP + UTP + L-Glutamine + H2O <=> ADP + Orthophosphate + CTP + L-Glutamate (R00573, EC 6.3.4.2). Catalysed by CTP synthase: E9099_01650.
4) CTP <=> CDP. ATP + CDP <=> ADP + CTP (R00570, EC 2.7.4.6). Catalysed by nucleoside-diphosphate kinase: E9099_11965.

[Reaction sequence 4]
1) IMP => N6-(1,2-Dicarboxyethyl)-AMP. GTP + IMP + L-Aspartate <=> GDP + Orthophosphate + N6-(1,2-Dicarboxyethyl)-AMP (R01135, EC 6.3.4.4). Catalysed by adenylosuccinate synthase: E9099_02090, E9099_10305.
2) N6-(1,2-Dicarboxyethyl)-AMP => AMP. N6-(1,2-Dicarboxyethyl)-AMP <=> Fumarate + AMP (R01083, EC 4.3.2.2). Catalysed by adenylosuccinate lyase: purB (E9099_12800).
3) AMP <=> ADP. ATP + AMP <=> 2 ADP (R00127, EC 2.7.4.3). Catalysed by adenylate kinase: E9099_02770.
4) ADP <=> ATP. ATP + NDP <=> ADP + Nucleoside triphosphate (R00331, EC 2.7.4.6). Catalysed by nucleoside-diphosphate kinase: E9099_11965.

[Reaction sequence 5 (genes listed for only part of it)]
1) UDP <=> dUDP. Reaction R02018 (E9099_05085, E9099_13290, E9099_05090), as in step 7 of reaction sequence 1.
2) dUDP <=> dUTP. Reaction R02331 (E9099_11965), as in step 8 of reaction sequence 1.
3) dUTP => dUMP. dUTP + H2O <=> dUMP + Diphosphate (R02100, EC 3.6.1.23). Catalysed by dUTP diphosphatase: E9099_06655.
4) dUMP => dTMP. dUMP + 5,10-Methylenetetrahydrofolate <=> Dihydrofolate + dTMP (R02101, EC 2.1.1.45). Catalysed by thymidylate synthase: E9099_03640.
5) dTMP => dTDP. Reaction R02094. No gene is listed for this step.
6) dTDP <=> dTTP. ATP + dTDP <=> ADP + dTTP (R02093, EC 2.7.4.6). Catalysed by nucleoside-diphosphate kinase: E9099_11965.

[Reaction sequence 6 (genes listed for only part of it)]
1) GMP => Guanosine. GMP + H2O <=> Guanosine + Orthophosphate (R01227, EC 3.1.3.5). Catalysed by 5'-nucleotidase: E9099_05795, E9099_18470, E9099_18995; 5'/3'-nucleotidase: surE (E9099_04445).
2) Guanosine <=> Guanine. Guanosine + Orthophosphate <=> Guanine + alpha-D-Ribose 1-phosphate (R02147, EC 2.4.2.1). Catalysed by purine-nucleoside phosphorylase: E9099_04620; purine-nucleoside phosphorylase: deoD (E9099_18755).
3) Guanine => Xanthine. Guanine + H2O <=> Xanthine + Ammonia (R01676, EC 3.5.4.3). Catalysed by guanine deaminase: E9099_04540.
4) Xanthine => Urate. Reaction R02103 or R02107. No gene is listed for this step.

[Further reactions]
* IMP => Inosine. IMP + H2O <=> Inosine + Orthophosphate (R01126, EC 3.1.3.5). Catalysed by 5'-nucleotidase: E9099_05795, E9099_18470, E9099_18995; 5'/3'-nucleotidase: surE.
* AMP => Adenosine. AMP + H2O <=> Adenosine + Orthophosphate (R00183, EC 3.1.3.5). Catalysed by 5'-nucleotidase: E9099_05795, E9099_18470, E9099_18995; 5'/3'-nucleotidase: surE.
* Inosine <=> Hypoxanthine. Inosine + Orthophosphate <=> Hypoxanthine + alpha-D-Ribose 1-phosphate (R01863, EC 2.4.2.1). Catalysed by purine-nucleoside phosphorylase: E9099_04620; purine-nucleoside phosphorylase: deoD.
* Adenine => Hypoxanthine. Adenine + H2O <=> Hypoxanthine + Ammonia (R01244, EC 3.5.4.2). Catalysed by adenine deaminase: ade (E9099_18105).
* dGTP => Deoxyguanosine. dGTP + H2O <=> Deoxyguanosine + Triphosphate (R01856, EC 3.1.5.1). Catalysed by dGTPase: E9099_05030.
* dGMP => Deoxyguanosine. dGMP + H2O <=> Deoxyguanosine + Orthophosphate (R01968, EC 3.1.3.5). Catalysed by 5'-nucleotidase: E9099_05795, E9099_18470, E9099_18995; 5'/3'-nucleotidase: surE.
* Deoxyguanosine <=> Guanine. Deoxyguanosine + Orthophosphate <=> Guanine + 2-Deoxy-D-ribose 1-phosphate (R01969, EC 2.4.2.1). Catalysed by purine-nucleoside phosphorylase: E9099_04620; purine-nucleoside phosphorylase: deoD.
* dGMP <=> dGDP. ATP + dGMP <=> ADP + dGDP (R02090, EC 2.7.4.8). Catalysed by guanylate kinase: E9099_08135.
* Uracil => UMP. UMP + Diphosphate <=> Uracil + 5-Phospho-alpha-D-ribose 1-diphosphate (R00966, EC 2.4.2.9). Catalysed by uracil phosphoribosyltransferase: E9099_06755; pyrimidine operon attenuation protein / uracil phosphoribosyltransferase: E9099_00685, pyrR (E9099_18020).
* UMP => Uridine. UMP + H2O <=> Uridine + Orthophosphate (R00963, EC 3.1.3.5). Catalysed by 5'-nucleotidase: E9099_05795, E9099_18470, E9099_18995; 5'/3'-nucleotidase: surE.
* Uridine => UMP. ATP + Uridine <=> ADP + UMP (R00964, EC 2.7.1.48). Catalysed by uridine kinase: E9099_12105.
* Uridine => UMP. GTP + Uridine <=> GDP + UMP (R00968, EC 2.7.1.48). Catalysed by uridine kinase: E9099_12105.
* Uridine <=> Uracil. Uridine + Orthophosphate <=> Uracil + alpha-D-Ribose 1-phosphate (R01876, EC 2.4.2.3). Catalysed by uridine phosphorylase: E9099_16870.
* CMP => Cytidine. CMP + H2O <=> Cytidine + Orthophosphate (R00511, EC 3.1.3.5). Catalysed by 5'-nucleotidase: E9099_05795, E9099_18470, E9099_18995; 5'/3'-nucleotidase: surE.
* Cytidine => CMP. ATP + Cytidine <=> ADP + CMP (R00513, EC 2.7.1.48). Catalysed by uridine kinase: E9099_12105.
* CMP <=> CDP. ATP + CMP <=> ADP + CDP (R00512, EC 2.7.4.25). Catalysed by CMP/dCMP kinase: E9099_18035.
* Cytidine => CMP. GTP + Cytidine <=> GDP + CMP (R00517, EC 2.7.1.48). Catalysed by uridine kinase: E9099_12105.
* Cytidine => Uridine. Cytidine + H2O <=> Uridine + Ammonia (R01878, EC 3.5.4.5). Catalysed by cytidine deaminase: cdd (E9099_09960).
* dCMP => dUMP. dCMP + H2O <=> dUMP + Ammonia (R01663, EC 3.5.4.12). Catalysed by dCMP deaminase: E9099_05120.
* dUMP => Deoxyuridine. dUMP + H2O <=> Deoxyuridine + Orthophosphate (R02102, EC 3.1.3.5). Catalysed by 5'-nucleotidase: E9099_05795, E9099_18470, E9099_18995; 5'/3'-nucleotidase: surE.
* Deoxyuridine => dUMP. ATP + Deoxyuridine <=> ADP + dUMP (R02099, EC 2.7.1.21). Catalysed by thymidine kinase: E9099_07610.
* dCMP => Deoxycytidine. dCMP + H2O <=> Deoxycytidine + Orthophosphate (R01664, EC 3.1.3.5). Catalysed by 5'-nucleotidase: E9099_05795, E9099_18470, E9099_18995; 5'/3'-nucleotidase: surE.
* Deoxycytidine => dCMP. ATP + Deoxycytidine <=> ADP + dCMP (R01666, EC 2.7.1.74). Catalysed by deoxyadenosine/deoxycytidine kinase: E9099_03590.
* dCMP <=> dCDP. ATP + dCMP <=> ADP + dCDP (R01665, EC 2.7.4.25). Catalysed by CMP/dCMP kinase: E9099_18035.
* Deoxycytidine => Deoxyuridine. Deoxycytidine + H2O <=> Deoxyuridine + Ammonia (R02485, EC 3.5.4.5). Catalysed by cytidine deaminase: cdd.
* dTMP => Thymidine. dTMP + H2O <=> Thymidine + Orthophosphate (R01569, EC 3.1.3.5). Catalysed by 5'-nucleotidase: E9099_05795, E9099_18470, E9099_18995; 5'/3'-nucleotidase: surE.
* Thymidine => dTMP. ATP + Thymidine <=> ADP + dTMP (R01567, EC 2.7.1.21). Catalysed by thymidine kinase: E9099_07610.
* dTTP => dTMP. dTTP + H2O <=> dTMP + Diphosphate (R11323, EC 3.6.1.-). Catalysed by nucleoside triphosphate pyrophosphatase: maf (E9099_12895).
* Adenosine <=> Adenine. Adenosine + Orthophosphate <=> Adenine + alpha-D-Ribose 1-phosphate (R01561, EC 2.4.2.1). Catalysed by purine-nucleoside phosphorylase: E9099_04620; purine-nucleoside phosphorylase: deoD.
* Xanthosine 5'-phosphate => Xanthosine. Xanthosine 5'-phosphate + H2O <=> Xanthosine + Orthophosphate (R02719, EC 3.1.3.5). Catalysed by 5'-nucleotidase: E9099_05795, E9099_18470, E9099_18995; 5'/3'-nucleotidase: surE.
* Xanthosine <=> Xanthine. Xanthosine + Orthophosphate <=> Xanthine + alpha-D-Ribose 1-phosphate (R02297, EC 2.4.2.1). Catalysed by purine-nucleoside phosphorylase: E9099_04620; purine-nucleoside phosphorylase: deoD.
* ATP => ADP. ATP + H2O <=> ADP + Orthophosphate (R00086, EC 3.6.1.15). Catalysed by nucleoside-triphosphatase: E9099_04555.
* UTP => UMP. UTP + H2O <=> UMP + Diphosphate (R00662, EC 3.6.1.-). Catalysed by nucleoside triphosphate pyrophosphatase: maf.
* CTP => CMP. CTP + H2O <=> CMP + Diphosphate (R00515, EC 3.6.1.-). Catalysed by nucleoside triphosphate pyrophosphatase: maf.
* XTP => Xanthosine 5'-phosphate. XTP + H2O <=> Xanthosine 5'-phosphate + Diphosphate (R02720, EC 3.6.1.66). Catalysed by XTP/dITP diphosphohydrolase: E9099_00425.
* dIDP <=> dITP. ATP + dIDP <=> ADP + dITP (R03530, EC 2.7.4.6). Catalysed by nucleoside-diphosphate kinase: E9099_11965.
* dITP => 2'-Deoxyinosine 5'-phosphate. dITP + H2O <=> 2'-Deoxyinosine 5'-phosphate + Diphosphate (R03531, EC 3.6.1.66). Catalysed by XTP/dITP diphosphohydrolase: E9099_00425.
* 2'-Deoxyinosine 5'-phosphate => Deoxyinosine. 2'-Deoxyinosine 5'-phosphate + H2O <=> Deoxyinosine + Orthophosphate (R12958, EC 3.1.3.5). Catalysed by 5'-nucleotidase: E9099_05795, E9099_18470, E9099_18995; 5'/3'-nucleotidase: surE.
* Deoxyinosine <=> Hypoxanthine. Deoxyinosine + Orthophosphate <=> Hypoxanthine + 2-Deoxy-D-ribose 1-phosphate (R02748, EC 2.4.2.1). Catalysed by purine-nucleoside phosphorylase: E9099_04620; purine-nucleoside phosphorylase: deoD.
* IDP <=> ITP. ATP + IDP <=> ADP + ITP (R00722, EC 2.7.4.6). Catalysed by nucleoside-diphosphate kinase: E9099_11965.
* dAMP <=> dADP. ATP + dAMP <=> ADP + dADP (R01547, EC 2.7.4.3). Catalysed by adenylate kinase: E9099_02770.
* dAMP => Deoxyadenosine. dAMP + H2O <=> Deoxyadenosine + Orthophosphate (R02088, EC 3.1.3.5). Catalysed by 5'-nucleotidase: E9099_05795, E9099_18470, E9099_18995; 5'/3'-nucleotidase: surE.
* Deoxyadenosine => dAMP. ATP + Deoxyadenosine <=> ADP + dAMP (R02089, EC 2.7.1.76). Catalysed by deoxyadenosine/deoxycytidine kinase: E9099_03590.
* Deoxyadenosine <=> Adenine. Deoxyadenosine + Orthophosphate <=> Adenine + 2-Deoxy-D-ribose 1-phosphate (R02557, EC 2.4.2.1). Catalysed by purine-nucleoside phosphorylase: E9099_04620; purine-nucleoside phosphorylase: deoD.

Name of this pathway: Nucleotide metabolism - Psychroserpens sp. NJDZ02
KEGG pathway psyn01232
Class: Pathway map

[Modules complete in this genome]
* Adenine ribonucleotide biosynthesis, IMP => ADP,ATP (M00049)
* Guanine ribonucleotide biosynthesis, IMP => GDP,GTP (M00050)
* Pyrimidine ribonucleotide biosynthesis, UMP => UDP/UTP,CDP/CTP (M00052)
* Deoxyribonucleotide biosynthesis, ADP/GDP/CDP/UDP => dATP/dGTP/dCTP/dUTP (M00053)
